One subsystem of SRR9220490.asm1 (Gibbons-Lab/2021_microbiome_course_data), a genome-scale metabolic model of an organism or community that the file does not name: 7 reactions and 2 genes.
The model file names no subsystems; reactions are grouped by the subsystem or pathway that their identifiers have in BiGG, VMH, KEGG or MetaCyc, so a group may be only a fragment of its pathway.

- 4 Oxopentanoate + ATP + CoA → 4 Oxopentanoyl CoA + AMP + Diphosphate in the cytosol. Levulinate CoA ligase, encoded by k141_106_14.
- 4 Oxopentanoyl CoA + H+ + NADH → 4 Hydroxypentanoyl CoA + NAD+ in the cytosol. 4 Oxopentanoyl CoA 4 dehydrogenase (NAD), encoded by k141_126_84.
- 4 Hydroxypentanoyl CoA + ATP → 4 Phosphooxypentanoyl CoA + ADP + H+ in the cytosol. 4 Hydroxypentanoyl CoA kinase, no gene assigned.
- 4 Phosphooxypentanoyl CoA → 3 Pentenoyl CoA + Phosphate in the cytosol. 4 (Phosphooxy pentanoyl CoA mutase, no gene assigned.
- 3 Pentenoyl CoA ⇌ 2 Pentenoyl CoA in the cytosol. 4 (Phosphooxy pentanoyl CoA mutase, no gene assigned.
- 2 Pentenoyl CoA + H2O → 3-Hydroxypentoyl-CoA in the cytosol. 4 (Phosphooxy pentanoyl CoA mutase, no gene assigned.
- 4 Oxopentanoyl CoA + H+ + NADPH → 4 Hydroxypentanoyl CoA + NADP+ in the cytosol. 4 Oxopentanoyl CoA 4 dehydrogenase (NADP), encoded by k141_126_84.

Subsystem: Alternate Carbon, Levulinate Metabolism